One subsystem of AGORA 1.03 Ruminococcus bromii L2-63, a genome-scale metabolic model of Ruminococcus bromii L2-63: 12 reactions and 12 genes.

1. 3-deoxy-D-arabino-heptulosonate 7-phosphate synthetase, EC 2.5.1.54
   D-Erythrose 4-phosphate + Water + Phosphoenolpyruvate → 2-Dehydro-3-deoxy-D-arabino-heptonate 7-phosphate + hydrogenphosphate  (cytosol)
   Genes: 657321.5.peg.1782

2. 3-dehydroquinate synthase, EC 4.2.3.4
   2-Dehydro-3-deoxy-D-arabino-heptonate 7-phosphate → 3-Dehydroquinate + hydrogenphosphate  (cytosol)
   Genes: 657321.5.peg.1784

3. 3-dehydroquinate dehydratase, irreversible, EC 4.2.1.10
   3-Dehydroquinate → 3-Dehydroshikimate + Water  (cytosol)
   Genes: 657321.5.peg.423

4. shikimate dehydrogenase, EC 1.1.1.25, 1.1.1.282
   3-Dehydroshikimate + proton + Nicotinamide adenine dinucleotide phosphate - reduced ⇌ Nicotinamide adenine dinucleotide phosphate + Shikimate  (cytosol)
   Genes: 657321.5.peg.1780

5. shikimate kinase, EC 2.7.1.71
   ATP + Shikimate → ADP + proton + Shikimate 5-phosphate  (cytosol)
   Genes: 657321.5.peg.1760 or 657321.5.peg.1781

6. 3-phosphoshikimate 1-carboxyvinyltransferase, EC 2.5.1.19
   Phosphoenolpyruvate + Shikimate 5-phosphate ⇌ 5-O-(1-Carboxyvinyl)-3-phosphoshikimate + hydrogenphosphate  (cytosol)
   Genes: 657321.5.peg.1785

7. chorismate synthase, EC 4.2.3.5
   5-O-(1-Carboxyvinyl)-3-phosphoshikimate → chorismate + hydrogenphosphate  (cytosol)
   Genes: 657321.5.peg.1786

8. chorismate mutase, EC 5.4.99.5
   chorismate → Prephenate  (cytosol)
   Genes: 657321.5.peg.1787

9. L-arogenate:2-oxoglutarate aminotransferase
   L-Arogenate + Oxaloacetate ⇌ L-aspartate(1-) + Prephenate  (cytosol)
   Genes: 657321.5.peg.376

10. prephenate dehydratase, EC 4.2.1.51, 4.2.1.91
   proton + Prephenate → carbon dioxide + Water + keto-phenylpyruvate  (cytosol)
   Genes: 657321.5.peg.1787

11. Phenylalanine Transaminase, EC 2.6.1.1, 2.6.1.5, 2.6.1.57
   2-Oxoglutarate + L-phenylalanine ⇌ L-glutamate(1-) + keto-phenylpyruvate  (cytosol)
   Genes: 657321.5.peg.520

12. 4-hydroxy-2-oxopentanoate aldolase, EC 4.1.2, 4.1.2.n4, 4.1.3.39
   4-Hydroxy-2-oxopentanoate → acetaldehyde + pyruvate  (cytosol)
   Genes: 657321.5.peg.1388

Genes: 657321.5.peg.1787, 657321.5.peg.1786, 657321.5.peg.1782, 657321.5.peg.1784, 657321.5.peg.423, 657321.5.peg.1388, 657321.5.peg.376, 657321.5.peg.520, 657321.5.peg.1785, 657321.5.peg.1780, 657321.5.peg.1760, 657321.5.peg.1781

Subsystem: Phenylalanine metabolism